One subsystem of Path2Models BMID000000141494, a genome-scale metabolic model of Geobacillus thermodenitrificans (strain NG80-2): 31 reactions and 41 genes.
The model assigns no subsystems; reactions are grouped by the KEGG pathway of their KEGG reaction, so a group may be only a fragment of its pathway. Arrows are two-way because the pipeline did not curate directions.

- 2-oxoglutarate + L-tyrosine zwitterion <=> 3-(4-hydroxyphenyl)pyruvate + L-glutamate in the intracellular. L-tyrosine:2-oxoglutarate aminotransferase (EC 2.6.1.1, 2.6.1.5, 2.6.1.57, 2.6.1.9), encoded by GTNG_2107 or GTNG_2132.
- H2O + L-tyrosine zwitterion + NAD(+) <=> H(+) + NADH(2-) + NH4(+) + 3-(4-hydroxyphenyl)pyruvate in the intracellular. L-Tyrosine:NAD+ oxidoreductase (deaminating) (EC 1.4.1.20), encoded by GTNG_1916.
- prephenate + NAD(+) <=> NADH(2-) + CO(2) + 3-(4-hydroxyphenyl)pyruvate in the intracellular. Prephenate:NAD+ oxidoreductase(decarboxylating) (EC 1.3.1.12, 1.3.1.43, 1.3.1.52), encoded by GTNG_2131 or MetaCyc_GIXT_2210_MONOMER.
- CO(2) + 3-(4-hydroxyphenyl)pyruvate + NADPH <=> NADP(+) + prephenate in the intracellular. Prephenate:NADP+ oxidoreductase(decarboxylating) (EC 1.3.1.13, 1.3.1.43), encoded by GTNG_2131.
- H(+) + NADPH + 3-Dehydroshikimate <=> NADP(+) + shikimate in the intracellular. Shikimate:NADP+ 3-oxidoreductase (EC 1.1.1.25, 1.1.1.282), encoded by GTNG_2460 or MetaCyc_GIXT_2537_MONOMER.
- H(+) + 3-phosphoshikimate + ADP <=> ATP + shikimate in the intracellular. ATP:shikimate 3-phosphotransferase (EC 2.7.1.71), encoded by GTNG_1938 or MetaCyc_GIXT_2012_MONOMER.
- 3-Dehydroshikimate + pyrroloquinoline quinol(3-) <=> pyrroloquinoline quinone + shikimate in the intracellular. Shikimate:pyrroloquinoline-quinone 3-oxidoreductase (EC 1.1.5.8, 1.1.99.25), encoded by GTNG_2460.
- H(+) + NADH(2-) + 3-Dehydroshikimate <=> shikimate + NAD(+) in the intracellular. shikimate:NAD+ 3-oxidoreductase (EC 1.1.1.-, 1.1.1.25, 1.1.1.282), encoded by GTNG_2460.
- H2O + NAD(+) + L-phenylalanine <=> H(+) + NADH(2-) + NH4(+) + keto-phenylpyruvate in the intracellular. L-phenylalanine:NAD+ oxidoreductase (deaminating) (EC 1.4.1.20, 1.4.1.9), encoded by GTNG_1916 or GTNG_2107 or GTNG_2132 or MetaCyc_GIXT_1990_MONOMER.
- H(+) + anthranilate + H2O + pyruvate <=> NH4(+) + chorismate(2-) in the intracellular. chorismate pyruvate-lyase (amino-accepting; anthranilate-forming) (EC 4.1.3.27), encoded by GTNG_2138.
- chorismate(2-) + phosphate <=> 5-O-(1-carboxylatovinyl)-3-phosphonatoshikimate in the intracellular. 5-O-(1-Carboxyvinyl)-3-phosphoshikimate phosphate-lyase (chorismate-forming) (EC 4.2.3.5), encoded by GTNG_2141 or MetaCyc_GIXT_2220_MONOMER.
- 3-phosphoshikimate + phosphoenolpyruvate <=> 5-O-(1-carboxylatovinyl)-3-phosphonatoshikimate + phosphate in the intracellular. Phosphoenolpyruvate:3-phosphoshikimate 5-O-(1-carboxyvinyl)-transferase (EC 2.5.1.19), encoded by GTNG_2130 or MetaCyc_GIXT_2209_MONOMER.
- H(+) + anthranilate + pyruvate + L-glutamate <=> chorismate(2-) + L-glutamine zwitterion in the intracellular. Chorismate pyruvate-lyase (amino-accepting) (EC 4.1.3.27), encoded by GTNG_2138 or MetaCyc_GIXT_2217_MONOMER.
- chorismate(2-) <=> prephenate in the intracellular. Chorismate pyruvatemutase (EC 5.4.99.5), encoded by GTNG_2139 or GTNG_2535 or GTNG_2716 or MetaCyc_GIXT_2218_MONOMER or MetaCyc_GIXT_2793_MONOMER.
- H(+) + prephenate <=> CO(2) + H2O + keto-phenylpyruvate in the intracellular. prephenate hydro-lyase (decarboxylating; phenylpyruvate-forming) (EC 1.3.1.12, 4.2.1.51, 4.2.1.91), encoded by GTNG_2534 or MetaCyc_GIXT_2611_MONOMER.
- H(+) + 1-(2-carboxylatophenylamino)-1-deoxy-D-ribulose 5-phosphate(3-) <=> CO(2) + H2O + (1S,2R)-1-C-(indol-3-yl)glycerol 3-phosphate(2-) in the intracellular. 1-(2-Carboxyphenylamino)-1-deoxy-D-ribulose-5-phosphate carboxy-lyase(cyclizing) (EC 4.1.1.48), encoded by GTNG_2136 or MetaCyc_GIXT_2215_MONOMER.
- H2O + D-glyceraldehyde 3-phosphate + L-tryptophan zwitterion <=> L-serine + (1S,2R)-1-C-(indol-3-yl)glycerol 3-phosphate(2-) in the intracellular. L-serine hydro-lyase [adding 1-C-(indol-3-yl)glycerol 3-phosphate; L-tryptophan and glyceraldehyde-3-phosphate-forming] (EC 4.2.1.20), encoded by GTNG_2133 or GTNG_2134 or MetaCyc_GIXT_2212_MONOMER or MetaCyc_GIXT_2213_MONOMER.
- indole + D-glyceraldehyde 3-phosphate <=> (1S,2R)-1-C-(indol-3-yl)glycerol 3-phosphate(2-) in the intracellular. (1S,2R)-1-C-(indol-3-yl)glycerol 3-phosphate D-glyceraldehyde-3-phosphate-lyase (EC 4.1.2.8, 4.2.1.20), encoded by GTNG_2133 or MetaCyc_GIXT_2212_MONOMER or MetaCyc_GIXT_2213_MONOMER.
- H2O + L-tryptophan zwitterion <=> indole + L-serine in the intracellular. L-serine hydro-lyase (adding indole; L-tryptophan-forming) (EC 4.2.1.122, 4.2.1.20), encoded by GTNG_2134 or GTNG_2133 or MetaCyc_GIXT_2212_MONOMER or MetaCyc_GIXT_2213_MONOMER.
- H(+) + L-arogenate(1-) <=> CO(2) + H2O + L-phenylalanine in the intracellular. L-arogenate hydro-lyase (decarboxylating; L-phenylalanine-forming) (EC 4.2.1.51, 4.2.1.91), encoded by GTNG_2534.
- 2-oxoglutarate + L-phenylalanine <=> keto-phenylpyruvate + L-glutamate in the intracellular. L-Phenylalanine:2-oxoglutarate aminotransferase (EC 2.6.1.1, 2.6.1.24, 2.6.1.42, 2.6.1.5, 2.6.1.57, 2.6.1.58, 2.6.1.60, 2.6.1.7, 2.6.1.9), encoded by GTNG_2132 or GTNG_2107 or GTNG_1916 or MetaCyc_GIXT_395_MONOMER or MetaCyc_GIXT_1753_MONOMER or MetaCyc_GIXT_2186_MONOMER.
- H2O + dioxygen + L-phenylalanine <=> NH4(+) + keto-phenylpyruvate + hydrogen peroxide in the intracellular. L-Phenylalanine:oxygen oxidoreductase (deaminating) (EC 1.4.3.2), encoded by GTNG_1916 or GTNG_2107 or GTNG_2132.
- H(+) + H2O + dioxygen + L-tyrosine zwitterion <=> H(+) + NH4(+) + 3-(4-hydroxyphenyl)pyruvate + hydrogen peroxide in the intracellular. L-Tyrosine:oxygen oxidoreductase (deaminating) (EC 1.4.3.2), encoded by GTNG_2107 or GTNG_2132.
- pyruvate + L-tyrosine zwitterion <=> 3-(4-hydroxyphenyl)pyruvate + L-alanine zwitterion in the intracellular. L-tyrosine:pyruvate aminotransferase (EC 2.6.1.58), encoded by GTNG_2107 or GTNG_2132.
- pyruvate + L-phenylalanine <=> keto-phenylpyruvate + L-alanine zwitterion in the intracellular. L-phenylalanine:pyruvate aminotransferase (EC 2.6.1.58), encoded by GTNG_1916 or GTNG_2107 or GTNG_2132.
- H2O + D-erythrose 4-phosphate(2-) + phosphoenolpyruvate <=> 7-phospho-2-dehydro-3-deoxy-D-arabino-heptonate + phosphate in the intracellular. Phosphoenolpyruvate:D-erythrose-4-phosphate C-(1-carboxyvinyl)transferase (phosphate hydrolysing, 2-carboxy-2-oxoethyl-forming) (EC 2.5.1.54, 4.1.2.15), encoded by GTNG_2716 or MetaCyc_GIXT_2793_MONOMER.
- (-)-3-dehydroquinate + phosphate <=> 7-phospho-2-dehydro-3-deoxy-D-arabino-heptonate in the intracellular. 2-Dehydro-3-deoxy-D-arabino-heptonate 7-phosphate phosphate-lyase (cyclyzing) (EC 4.2.3.4, 4.6.1.3), encoded by GTNG_2140 or MetaCyc_GIXT_2219_MONOMER.
- anthranilate + 5-phosphoribosyl diphosphate <=> diphosphate(3-) + N-(5-phosphonato-beta-D-ribosyl)anthranilate in the intracellular. N-(5-Phospho-D-ribosyl)anthranilate:pyrophosphate phosphoribosyl-transferase (EC 2.4.2.18), encoded by GTNG_2137 or MetaCyc_GIXT_2216_MONOMER.
- N-(5-phosphonato-beta-D-ribosyl)anthranilate <=> 1-(2-carboxylatophenylamino)-1-deoxy-D-ribulose 5-phosphate(3-) in the intracellular. N-(5-Phospho-beta-D-ribosyl)anthranilate ketol-isomerase (EC 5.3.1.24), encoded by GTNG_2135 or MetaCyc_GIXT_2214_MONOMER.
- H2O + 3-Dehydroshikimate <=> (-)-3-dehydroquinate in the intracellular. 3-Dehydroquinate hydro-lyase (EC 4.2.1.10), encoded by GTNG_1941 or MetaCyc_GIXT_2015_MONOMER.
- methylglyoxal + D-fructofuranose 1,6-bisphosphate(4-) <=> 1-deoxy-D-threo-hexo-2,5-diulose 6-phosphate + D-glyceraldehyde 3-phosphate in the intracellular. 2-oxopropanal:D-fructose 1,6-bisphosphate glycerone-phosphotransferase (EC 2.2.1.11), encoded by MetaCyc_GIXT_1882_MONOMER.

Genes: GTNG_2133, GTNG_2134, MetaCyc_GIXT_2212_MONOMER, MetaCyc_GIXT_2213_MONOMER, GTNG_2107, GTNG_2132, GTNG_1916, MetaCyc_GIXT_395_MONOMER, MetaCyc_GIXT_1753_MONOMER, MetaCyc_GIXT_2186_MONOMER, MetaCyc_GIXT_1990_MONOMER, GTNG_2716, MetaCyc_GIXT_2793_MONOMER, GTNG_2141, MetaCyc_GIXT_2220_MONOMER, GTNG_2136, MetaCyc_GIXT_2215_MONOMER, GTNG_2135, MetaCyc_GIXT_2214_MONOMER, GTNG_2137, MetaCyc_GIXT_2216_MONOMER, GTNG_2138, MetaCyc_GIXT_2217_MONOMER, GTNG_2139, GTNG_2535, MetaCyc_GIXT_2218_MONOMER, GTNG_2534, MetaCyc_GIXT_2611_MONOMER, GTNG_2131, MetaCyc_GIXT_2210_MONOMER, GTNG_2130, MetaCyc_GIXT_2209_MONOMER, GTNG_1938, MetaCyc_GIXT_2012_MONOMER, GTNG_2460, MetaCyc_GIXT_2537_MONOMER, GTNG_1941, MetaCyc_GIXT_2015_MONOMER, GTNG_2140, MetaCyc_GIXT_2219_MONOMER, MetaCyc_GIXT_1882_MONOMER

Subsystem: Phenylalanine, tyrosine and tryptophan biosynthesis